Carbon fixation in photosynthetic organisms in Lactococcus lactis subsp. cremoris (strain NZ9000)
Subsystem of Path2Models BMID000000142073, a genome-scale metabolic model of Lactococcus lactis subsp. cremoris (strain NZ9000). It holds 13 reactions and 14 genes.
The model assigns no subsystems; reactions are grouped by the KEGG pathway of their KEGG reaction, so a group may be only a fragment of its pathway. Arrows are two-way because the pipeline did not curate directions.

1. D-fructose-1,6-bisphosphate D-glyceraldehyde-3-phosphate-lyase (glycerone-phosphate-forming) (MNXR2184_i), EC 4.1.2.13
   D-fructofuranose 1,6-bisphosphate(4-) <=> D-glyceraldehyde 3-phosphate + glycerone phosphate  (intracellular)
   Genes: LLNZ_11185

2. D-glyceraldehyde-3-phosphate:NAD+ oxidoreductase (phosphorylating) (MNXR2549_i), EC 1.2.1.12, 1.2.1.13, 1.2.1.59
   H(+) + NADH(2-) + 3-phosphonato-D-glyceroyl phosphate(4-) <=> D-glyceraldehyde 3-phosphate + NAD(+) + phosphate  (intracellular)
   Genes: LLNZ_02740 or LLNZ_13115

3. D-glyceraldehyde-3-phosphate aldose-ketose-isomerase (MNXR5115_i), EC 5.3.1.1
   glycerone phosphate <=> D-glyceraldehyde 3-phosphate  (intracellular)
   Genes: LLNZ_07340

4. Sedoheptulose-7-phosphate:D-glyceraldehyde-3-phosphate glycolaldehyde transferase (MNXR56324_i), EC 2.2.1.1
   sedoheptulose 7-phosphate(2-) + D-glyceraldehyde 3-phosphate <=> D-xylulose 5-phosphate(2-) + D-ribose 5-phosphate  (intracellular)
   Genes: LLNZ_04465

5. D-ribose-5-phosphate aldose-ketose-isomerase (MNXR55894_i), EC 5.3.1.20, 5.3.1.6
   D-ribulose 5-phosphate(2-) <=> D-ribose 5-phosphate  (intracellular)
   Genes: LLNZ_04920 or LLNZ_12970

6. D-Ribulose-5-phosphate 3-epimerase (MNXR4653_i), EC 5.1.3.1
   D-xylulose 5-phosphate(2-) <=> D-ribulose 5-phosphate(2-)  (intracellular)
   Genes: LLNZ_04915 or LLNZ_11305

7. D-Fructose 6-phosphate:D-glyceraldehyde-3-phosphate glycolaldehyde transferase (MNXR35646_i), EC 2.2.1.1
   D-xylulose 5-phosphate(2-) + D-erythrose 4-phosphate(2-) <=> D-glyceraldehyde 3-phosphate + beta-D-fructofuranose 6-phosphate(2-)  (intracellular)
   Genes: LLNZ_04465

8. D-glyceraldehyde-3-phosphate:NADP+ oxidoreductase (phosphorylating) (MNXR2550_i), EC 1.2.1.13, 1.2.1.59
   H(+) + 3-phosphonato-D-glyceroyl phosphate(4-) + NADPH <=> NADP(+) + D-glyceraldehyde 3-phosphate + phosphate  (intracellular)
   Genes: LLNZ_02740 or LLNZ_13115

9. D-Fructose-1,6-bisphosphate 1-phosphohydrolase (MNXR39683_i), EC 3.1.3.11
   H2O + D-fructofuranose 1,6-bisphosphate(4-) <=> beta-D-fructofuranose 6-phosphate(2-) + phosphate  (intracellular)
   Genes: LLNZ_01385 or LLNZ_05780

10. (S)-malate:NAD+ oxidoreductase (decarboxylating) (MNXR3470_i), EC 1.1.1.38, 1.1.1.39, 1.1.1.40, 4.1.1.3
   NAD(+) + (S)-malate <=> NADH(2-) + CO(2) + pyruvate  (intracellular)
   Genes: LLNZ_08430

11. L-Alanine:2-oxoglutarate aminotransferase (MNXR32635_i), EC 2.6.1.2
   pyruvate + L-glutamate <=> 2-oxoglutarate + L-alanine zwitterion  (intracellular)
   Genes: LLNZ_00905

12. Sedoheptulose 1,7-bisphosphate D-glyceraldehyde-3-phosphate-lyase (MNXR2186_i), EC 4.1.2.-, 4.1.2.13
   D-erythrose 4-phosphate(2-) + glycerone phosphate <=> sedoheptulose 1,7-bisphosphate(4-)  (intracellular)
   Genes: LLNZ_11185

13. ATP:3-phospho-D-glycerate 1-phosphotransferase (MNXR4189_i), EC 2.7.2.3
   3-phosphonato-D-glyceroyl phosphate(4-) + ADP <=> 3-phospho-D-glycerate + ATP  (intracellular)
   Genes: LLNZ_01310